One subsystem of flh2_transposed_filled_constrained (YahyaFarooqi/AntiGEM), a genome-scale metabolic model of Bacillus subtilis subsp. subtilis str. 168: 8 reactions and 10 genes.
The model file names no subsystems; reactions are grouped by the subsystem or pathway that their identifiers have in BiGG, VMH, KEGG or MetaCyc, so a group may be only a fragment of its pathway.

1. Alkaline phosphatase  Dihydroneopterin, EC 3.1.3.1
   2-Amino-4-hydroxy-6-(erythro-1,2,3-trihydroxypropyl)dihydropteridine triphosphate + 3 H2O → Dihydroneopterin + 2 H+ + 3 Phosphate  (cytosol)
   Genes: phoA or phoB

2. Glycolaldehyde dehydrogenase, EC 1.2.1.21
   Glycolaldehyde + H2O + Nicotinamide adenine dinucleotide → Glycolate + 2 H+ + Nicotinamide adenine dinucleotide - reduced  (cytosol)
   Genes: aldY or aldX or dhaS

3. 2-amino-4-hydroxy-6-hydroxymethyldihydropteridine diphosphokinase
   2 Amino 4 hydroxy 6 hydroxymethyl 7 8 dihydropteridine + ATP → 2 Amino 4 hydroxy 6 hydroxymethyl 7 8 dihydropteridine diphosphate + AMP + H+  (cytosol)
   Genes: folK

4. Dihydropteroate synthase, EC 2.5.1.15
   2 Amino 4 hydroxy 6 hydroxymethyl 7 8 dihydropteridine diphosphate + 4-Aminobenzoate → Dihydropteroate + Diphosphate  (cytosol)
   Genes: folP

5. Methylenetetrahydrofolate dehydrogenase (NADP), EC 1.5.1.5
   5,10-Methylenetetrahydrofolate + Nicotinamide adenine dinucleotide phosphate ⇌ 5,10-Methenyltetrahydrofolate + Nicotinamide adenine dinucleotide phosphate - reduced  (cytosol)
   Genes: folD

6. Methenyltetrahydrofolate cyclohydrolase, EC 3.5.4.9, 1.5.1.15
   H2O + 5,10-Methenyltetrahydrofolate ⇌ 10-Formyltetrahydrofolate + H+  (cytosol)
   Genes: folD

7. Formyltetrahydrofolate deformylase, EC 3.5.1.10
   10-Formyltetrahydrofolate + H2O → Formate + H+ + 5,6,7,8-Tetrahydrofolate  (cytosol)
   Genes: purU

8. 5 10 methylenetetrahydrofolatereductase  NADPH, EC 1.5.1.20
   2 H+ + 5,10-Methylenetetrahydrofolate + Nicotinamide adenine dinucleotide phosphate - reduced → 5-Methyltetrahydrofolate + Nicotinamide adenine dinucleotide phosphate  (cytosol)
   Genes: samT

Subsystem: Folate Metabolism